Linoleate metabolism in Homo sapiens
Subsystem of blankName (saracardoso/Metabolic_Models), a genome-scale metabolic model of Homo sapiens. It holds 29 reactions and 61 genes.

reaction | equation | compartment | EC | gene rule | PMID
MAR02439 | linoleate + O2 -> 11-HpODE | cytosol | 1.13.11.45 | - | 11686005
MAR02440 | linoleate + O2 -> 13(S)-HPODE | cytosol | 1.13.11.12, 1.13.11.33 | ALOX15 or ALOX15B | - Closed in the default model.
MAR02441 | 13(S)-HPODE + H+ + NADPH -> 13(S)-HODE + H2O + NADP+ | cytosol | 1.11.1.9 | GPX7 or PRDX6 or GPX8 or GPX4 or GPX2 or GPX6 or GPX3 or GPX5 or GPX1 | -
MAR02442 | 13(S)-HPODE + H2O -> 4-hydroperoxy-2-nonenal + nonanoic acid | cytosol | - | - | 11408659, 11686005 Closed in the default model.
MAR02453 | 4-hydroperoxy-2-nonenal -> 4-oxo-2-nonenal + H2O | cytosol | - | - | 11408659, 11686005 Closed in the default model.
MAR02443 | 13(S)-HPODE + ferricytochrome C + H+ <-> 13-oxy-radical-octadecadienoate + ferrocytochrome C + H2O | cytosol | - | - | -
MAR02445 | 12,13-epoxylinoleic acid-radical <-> 13-oxy-radical-octadecadienoate | cytosol | - | - | 11742529
MAR02447 | 12,13-epoxy-9-alkoxy-(10E)-octadecenoate + ferricytochrome C + H2O <-> 12,13-epoxy-9-hydroperoxy-(10E)-octadecenoate + ferrocytochrome C + H+ | cytosol | - | - | -
MAR02446 | 12,13-epoxy-9-hydroperoxy-(10E)-octadecenoate + monodehydroascorbate <-> 12,13-epoxylinoleic acid-radical + ascorbate + O2 | cytosol | - | - | 11742529
MAR02455 | H+ + linoleate + NADPH + O2 -> 9(10)-EpOME + H2O + NADP+ | cytosol | 1.14.14.1 | CYP3A43 or CYP2D6 or CYP3A5 or CYP2C18 or CYP2E1 or CYP2J2 or CYP19A1 or CYP1B1 or CYP2C9 or CYP2C8 or CYP1A1 or CYP1A2 or CYP4B1 or CYP2U1 or CYP3A4 or CYP3A7 or CYP2C19 or CYP2S1 or CYP4F11 or CYP4Z1 or CYP4F12 or CYP4X1 or CYP4F8 or CYP2B6 or CYP2F1 or CYP2A13 or CYP2A7 or CYP2A6 | - Closed in the default model.
MAR02459 | 9(10)-EpOME + H2O <-> 9,10-hydroxyoctadec-12(Z)-enoate | cytosol | 3.3.2.9, 3.3.2.10 | EPHX2 or EPHX1 | 10933884
MAR02463 | 10-hydroxy-octadec-(12Z)-enoate-9-beta-D-glucuronide + H+ + UDP <-> 9,10-hydroxyoctadec-12(Z)-enoate + UDP-glucuronate | cytosol | 2.4.1.17 | UGT2B10 or UGT2A3 or UGT2B28 or UGT3A1 or UGT2B4 or UGT1A6 or UGT3A2 or UGT2B7 or UGT2A1 or UGT2B15 or UGT2B17 or UGT2B11 or UGT1A5 or UGT1A9 or UGT1A1 or UGT1A8 or UGT1A10 or UGT1A3 or UGT1A7 or UGT1A4 | 10933884
MAR02467 | 12,13-hydroxyoctadec-9(z)-enoate + UDP-glucuronate <-> 12-hydroxy-13-O-D-glucuronoside-octadec-(9Z)-enoate + H+ + UDP | cytosol | 2.4.1.17 | UGT2B10 or UGT2A3 or UGT2B28 or UGT3A1 or UGT2B4 or UGT1A6 or UGT3A2 or UGT2B7 or UGT2A1 or UGT2B15 or UGT2B17 or UGT2B11 or UGT1A5 or UGT1A9 or UGT1A1 or UGT1A8 or UGT1A10 or UGT1A3 or UGT1A7 or UGT1A4 | 10933884
MAR02469 | 12,13-hydroxyoctadec-9(z)-enoate + UDP-glucuronate <-> 12-O-D-glucuronoside-13-hydroxyoctadec-(9Z)-enoate + H+ + UDP | cytosol | 2.4.1.17 | UGT2B10 or UGT2A3 or UGT2B28 or UGT3A1 or UGT2B4 or UGT1A6 or UGT3A2 or UGT2B7 or UGT2A1 or UGT2B15 or UGT2B17 or UGT2B11 or UGT1A5 or UGT1A9 or UGT1A1 or UGT1A8 or UGT1A10 or UGT1A3 or UGT1A7 or UGT1A4 | 10933884
MAR02456 | H+ + linoleate + NADPH + O2 -> 9(10)-EpOME + H2O + NADP+ | endoplasmic reticulum | 1.14.14.1 | CYP3A43 or CYP2D6 or CYP3A5 or CYP2C18 or CYP2E1 or CYP2J2 or CYP19A1 or CYP1B1 or CYP2C9 or CYP2C8 or CYP1A1 or CYP1A2 or CYP4B1 or CYP2U1 or CYP3A4 or CYP3A7 or CYP2C19 or CYP2S1 or CYP4F11 or CYP4Z1 or CYP4F12 or CYP4X1 or CYP4F8 or CYP2B6 or CYP2F1 or CYP2A13 or CYP2A7 or CYP2A6 | -
MAR02460 | 9(10)-EpOME + H2O <-> 9,10-hydroxyoctadec-12(Z)-enoate | endoplasmic reticulum | 3.3.2.9, 3.3.2.10 | EPHX2 or EPHX1 | 10933884
MAR02464 | 9,10-hydroxyoctadec-12(Z)-enoate + UDP-glucuronate -> 10-hydroxy-octadec-(12Z)-enoate-9-beta-D-glucuronide + H+ + UDP | endoplasmic reticulum | 2.4.1.17 | UGT2B10 or UGT2A3 or UGT2B28 or UGT3A1 or UGT2B4 or UGT1A6 or UGT3A2 or UGT2B7 or UGT2A1 or UGT2B15 or UGT2B17 or UGT2B11 or UGT1A5 or UGT1A9 or UGT1A1 or UGT1A8 or UGT1A10 or UGT1A3 or UGT1A7 or UGT1A4 | 10933884
MAR02457 | H+ + linoleate + NADPH + O2 -> 12(13)-EpOME + H2O + NADP+ | cytosol | 1.14.14.1 | CYP3A43 or CYP2D6 or CYP3A5 or CYP2C18 or CYP2E1 or CYP2J2 or CYP19A1 or CYP1B1 or CYP2C9 or CYP2C8 or CYP1A1 or CYP1A2 or CYP4B1 or CYP2U1 or CYP3A4 or CYP3A7 or CYP2C19 or CYP2S1 or CYP4F11 or CYP4Z1 or CYP4F12 or CYP4X1 or CYP4F8 or CYP2B6 or CYP2F1 or CYP2A13 or CYP2A7 or CYP2A6 | - Closed in the default model.
MAR02465 | 12(13)-EpOME + H2O <-> 12,13-hydroxyoctadec-9(z)-enoate | cytosol | 3.3.2.9, 3.3.2.10 | EPHX2 or EPHX1 | 10933884
MAR02458 | H+ + linoleate + NADPH + O2 -> 12(13)-EpOME + H2O + NADP+ | endoplasmic reticulum | 1.14.14.1 | CYP3A43 or CYP2D6 or CYP3A5 or CYP2C18 or CYP2E1 or CYP2J2 or CYP19A1 or CYP1B1 or CYP2C9 or CYP2C8 or CYP1A1 or CYP1A2 or CYP4B1 or CYP2U1 or CYP3A4 or CYP3A7 or CYP2C19 or CYP2S1 or CYP4F11 or CYP4Z1 or CYP4F12 or CYP4X1 or CYP4F8 or CYP2B6 or CYP2F1 or CYP2A13 or CYP2A7 or CYP2A6 | -
MAR02466 | 12(13)-EpOME + H2O <-> 12,13-hydroxyoctadec-9(z)-enoate | endoplasmic reticulum | 3.3.2.9, 3.3.2.10 | EPHX2 or EPHX1 | 10933884
MAR02468 | 12,13-hydroxyoctadec-9(z)-enoate + UDP-glucuronate -> 12-hydroxy-13-O-D-glucuronoside-octadec-(9Z)-enoate + H+ + UDP | endoplasmic reticulum | 2.4.1.17 | UGT2B10 or UGT2A3 or UGT2B28 or UGT3A1 or UGT2B4 or UGT1A6 or UGT3A2 or UGT2B7 or UGT2A1 or UGT2B15 or UGT2B17 or UGT2B11 or UGT1A5 or UGT1A9 or UGT1A1 or UGT1A8 or UGT1A10 or UGT1A3 or UGT1A7 or UGT1A4 | 10933884
MAR02470 | 12,13-hydroxyoctadec-9(z)-enoate + UDP-glucuronate -> 12-O-D-glucuronoside-13-hydroxyoctadec-(9Z)-enoate + H+ + UDP | endoplasmic reticulum | 2.4.1.17 | UGT2B10 or UGT2A3 or UGT2B28 or UGT3A1 or UGT2B4 or UGT1A6 or UGT3A2 or UGT2B7 or UGT2A1 or UGT2B15 or UGT2B17 or UGT2B11 or UGT1A5 or UGT1A9 or UGT1A1 or UGT1A8 or UGT1A10 or UGT1A3 or UGT1A7 or UGT1A4 | 10933884
MAR02449 | 12,13-epoxy-9-alkoxy-(10E)-octadecenoate + H2O -> 9,10-12,13-diepoxy-octadecanoate + hydroxide | cytosol | - | - | 11686005, 11408659
MAR02450 | 9,10-12,13-diepoxy-octadecanoate + O2 -> 1-hydroperoxy-8-carboxyoctyl-3,4-epoxynon-(2E)-enyl-ether | cytosol | - | - | 11686005, 11408659
MAR02451 | 1-hydroperoxy-8-carboxyoctyl-3,4-epoxynon-(2E)-enyl-ether -> 4-oxo-2-nonenal + azelaic acid + 3 H+ | cytosol | - | - | 11686005, 11408659 Closed in the default model.
MAR02452 | 1-hydroperoxy-8-carboxyoctyl-3,4-epoxynon-(2E)-enyl-ether <-> 3,4-epoxynonanal + azelaic acid + H+ | cytosol | - | - | 11686005, 11408659
MAR02454 | 3,4-epoxynonanal <-> 4-hydroxy-2-nonenal | cytosol | - | - | 11686005, 11408659
RE3410C | 9,10-12,13-diepoxy-octadecanoate -> 12,13-epoxy-9-alkoxy-(10E)-octadecenoate + H+ | cytosol | 4.2.1.17 | - | 11408659, 11686005 Closed in the default model.

Genes: ALOX15, ALOX15B, GPX7, PRDX6, GPX8, GPX4, GPX2, GPX6, GPX3, GPX5, GPX1, CYP3A43, CYP2D6, CYP3A5, CYP2C18, CYP2E1, CYP2J2, CYP19A1, CYP1B1, CYP2C9, CYP2C8, CYP1A1, CYP1A2, CYP4B1, CYP2U1, CYP3A4, CYP3A7, CYP2C19, CYP2S1, CYP4F11, CYP4Z1, CYP4F12, CYP4X1, CYP4F8, CYP2B6, CYP2F1, CYP2A13, CYP2A7, CYP2A6, EPHX2, EPHX1, UGT2B10, UGT2A3, UGT2B28, UGT3A1, UGT2B4, UGT1A6, UGT3A2, UGT2B7, UGT2A1, UGT2B15, UGT2B17, UGT2B11, UGT1A5, UGT1A9, UGT1A1, UGT1A8, UGT1A10, UGT1A3, UGT1A7, UGT1A4